One subsystem of AGORA2 Salmonella enterica subsp enterica serovar Enteritidis str 22510 1, a genome-scale metabolic model of Salmonella enterica subsp enterica serovar Enteritidis str 22510 1, version 2.01: 9 reactions and 10 genes.

1. galactonate dehydratase, EC 4.2.1.6
   D-Galactonate -> 2-Dehydro-3-deoxy-D-galactonate + H2O  (cytosol)
   Genes: SEEE5101_RS37240

2. 2-dehydro-3-deoxygalactonokinase, EC 2.7.1.58
   2-Dehydro-3-deoxy-D-galactonate + ATP -> 2-Dehydro-3-deoxy-D-galactonate 6-phosphate + ADP + H+  (cytosol)
   Genes: SEEE5101_RS37250

3. 2-dehydro-3-deoxy-6-phosphogalactonate aldolase, EC 4.1.2.21
   2-Dehydro-3-deoxy-D-galactonate 6-phosphate <-> Glyceraldehyde 3-phosphate + Pyruvate  (cytosol)
   Genes: SEEE5101_RS37245

4. Galactokinase, EC 2.7.1.6
   ATP + D-Galactose -> ADP + D-galactopyranose 1-phosphate + H+  (cytosol)
   Genes: SEEE5101_RS25020

5. Galactose-1-Phosphate Uridylyltransferase, EC 2.7.7.10, 2.7.7.64
   D-galactopyranose 1-phosphate + H+ + UTP <-> Diphosphate + UDP-D-galactose(2-)  (cytosol)
   Genes: SEEE5101_RS25015

6. UDPglucose 4-Epimerase, EC 5.1.3.2
   UDPglucose <-> UDP-D-galactose(2-)  (cytosol)
   Genes: SEEE5101_RS27950 or SEEE5101_RS25010

7. UDPglucose-Hexose-1-Phosphate Uridylyltransferase, EC 2.7.7.12
   D-galactopyranose 1-phosphate + UDPglucose <-> D-Glucose 1-phosphate + UDP-D-galactose(2-)  (cytosol)

8. UTP-Glucose-1-Phosphate Uridylyltransferase, EC 2.7.7.9
   D-Glucose 1-phosphate + H+ + UTP <-> Diphosphate + UDPglucose  (cytosol)
   Genes: SEEE5101_RS27905 or SEEE5101_RS37165

9. Galactitol-1-phosphate dehydrogenase, EC 1.1.1.251
   Galactitol 1-phosphate + NAD+ <-> H+ + NADH + D-Tagatose 6-phosphate  (cytosol)
   Genes: SEEE5101_RS39735

Subsystem: Galactose metabolism